One subsystem of SRR9219929.asm1 (Gibbons-Lab/2021_microbiome_course_data), a genome-scale metabolic model of an organism or community that the file does not name: 35 reactions and 28 genes.
The model file names no subsystems; reactions are grouped by the subsystem or pathway that their identifiers have in BiGG, VMH, KEGG or MetaCyc, so a group may be only a fragment of its pathway.

- N2-Acetyl-L-ornithine + H2O -> Acetate + Ornithine in the cytosol. Acetylornithine deacetylase (EC 3.5.1.14, 3.5.1.16), encoded by k141_23_20 or k141_285_9. Rhea 15941, 15942; KEGG R00669; MetaNetX MNXR95377.
- Carbamoyl phosphate + Ornithine <-> L-Citrulline + H+ + Phosphate in the cytosol. Ornithine carbamoyltransferase (EC 2.1.3.3), encoded by k141_280_45. Rhea 19513, 19514; KEGG R01398; MetaNetX MNXR102137.
- L-Aspartate + ATP + L-Citrulline -> AMP + N(omega)-(L-Arginino)succinate + H+ + Diphosphate in the cytosol. Argininosuccinate synthase (EC 6.3.4.5), encoded by k141_285_7 or k141_370_11. Rhea 10932, 10933; KEGG R01954; MetaNetX MNXR138060.
- N(omega)-(L-Arginino)succinate <-> L-Arginine + Fumarate in the cytosol. Argininosuccinate lyase (EC 4.3.2.1), encoded by k141_370_11. Rhea 24020, 24021; KEGG R01086; MetaNetX MNXR138059.
- L-Arginine + H+ -> Agmatine + CO2 in the cytosol. Arginine decarboxylase (EC 4.1.1.19), encoded by k141_401_10 or k141_41_37. Rhea 17641, 17642; KEGG R00566; MetaNetX MNXR95940.
- L-Arginine <-> D-Arginine in the cytosol. Arginine racemase, encoded by k141_118_80.
- L-Arginine + Pyruvate <-> 2-Oxoarginine + L-Alanine in the cytosol. L Arginine pyruvate transaminase (EC 2.6.1.84), encoded by k141_97_90. Rhea 13833, 13834; KEGG R08197; MetaNetX MNXR96038.
- L-Citrulline + H+ + Phosphate -> Carbamoyl phosphate + Ornithine in the cytosol. Ornithine carbamoyltransferase  catabolic, encoded by k141_280_45.
- H+ + Ornithine -> CO2 + Putrescine in the cytosol. Ornithine Decarboxylase (EC 4.1.1.17), encoded by k141_41_37. Rhea 22964, 22965; KEGG R00670; MetaNetX MNXR102209.
- Acetyl-CoA + Putrescine -> N Acetylputrescine + CoA + H+ in the cytosol. Putrescine acetyltransferase (EC 2.3.1.57), encoded by k141_411_43. Rhea 25181, 25182; KEGG R01154; MetaNetX MNXR103335.
- N Acetylputrescine + H2O + O2 -> Hydrogen peroxide + N4 Acetylaminobutanal + Ammonium in the cytosol. N acetylputrescine oxygen oxireductase  deaminating (EC 1.4.3.4), no gene assigned. KEGG R04025; MetaNetX MNXR95900.
- H2O + N4 Acetylaminobutanal + NAD+ -> 4 Acetamidobutanoate + 2 H+ + NADH in the cytosol. N4 AcetylaminobutanalNAD oxidoreductase (EC 1.2.1.3), encoded by k141_333_6. Rhea 31231, 31232; KEGG R05050; MetaNetX MNXR101805.
- 2-Oxoglutarate + Putrescine -> 4-Aminobutanal + L-Glutamate in the cytosol. Putrescine Transaminase (EC 2.6.1.29, 2.6.1.82), encoded by k141_268_1. Rhea 23816, 23817; KEGG R01155; MetaNetX MNXR103337.
- 4-Aminobutanal + H2O + NAD+ -> 4-Aminobutanoate + 2 H+ + NADH in the cytosol. Aminobutyraldehyde dehydrogenase (EC 1.2.1.-, 1.2.1.19, 1.2.1.3), encoded by k141_333_6. Rhea 19105, 19106; KEGG R02549; MetaNetX MNXR95191.
- 4-Aminobutanoate + 2-Oxoglutarate -> L-Glutamate + Succinic semialdehyde in the cytosol. 4-aminobutyrate transaminase (EC 2.6.1.19), encoded by k141_188_14 or k141_268_1 or k141_285_11. Rhea 23352, 23353; KEGG R01648; MetaNetX MNXR95186.
- Acetyl-CoA + L-Glutamate -> N-Acetyl-L-glutamate + CoA + H+ in the cytosol. N-acetylglutamate synthase (EC 2.3.1.1), encoded by k141_285_9. Rhea 24292, 24293; KEGG R00259; MetaNetX MNXR95259.
- N-Acetyl-L-glutamate + ATP -> N-Acetyl-L-glutamyl 5-phosphate + ADP in the cytosol. Acetylglutamate kinase (EC 2.7.2.8), encoded by k141_285_10. Rhea 14629, 14630; KEGG R02649; MetaNetX MNXR95256.
- N-Acetyl-L-glutamate 5-semialdehyde + NADP+ + Phosphate <-> N-Acetyl-L-glutamyl 5-phosphate + H+ + NADPH in the cytosol. N-acetyl-g-glutamyl-phosphate reductase (EC 1.2.1.38), encoded by k141_285_8. Rhea 21588, 21589; KEGG R03443; MetaNetX MNXR95530.
- N2-Acetyl-L-ornithine + 2-Oxoglutarate <-> N-Acetyl-L-glutamate 5-semialdehyde + L-Glutamate in the cytosol. Acetylornithine transaminase (EC 2.6.1.11), encoded by k141_188_14 or k141_27_40 or k141_285_11. Rhea 18049, 18050; KEGG R02283; MetaNetX MNXR95388.
- ATP + L-Glutamate -> ADP + L-Glutamate 5-phosphate in the cytosol. Glutamate 5-kinase (EC 2.7.2.11), encoded by k141_193_13 or k141_193_16. Rhea 14877, 14878; KEGG R00239; MetaNetX MNXR100277.
- L-Glutamate 5-phosphate + H+ + NADPH -> L-Glutamate 5-semialdehyde + NADP+ + Phosphate in the cytosol. Glutamate-5-semialdehyde dehydrogenase (EC 1.2.1.41), encoded by k141_193_16. Rhea 19541, 19542; KEGG R03313; MetaNetX MNXR99896.
- L-Glutamate 5-semialdehyde -> 1-Pyrroline-5-carboxylate + H2O + H+ in the cytosol. L-glutamate 5-semialdehyde dehydratase (spontaneous), spontaneous (no gene). Rhea 28234, 28235; KEGG R03314; MetaNetX MNXR99897.
- 1-Pyrroline-5-carboxylate + 2 H2O + NAD+ -> L-Glutamate + H+ + NADH in the cytosol. 1-pyrroline-5-carboxylate dehydrogenase (EC 1.2.1.88, 1.5.1.12), encoded by k141_196_14. Rhea 16417, 16418; KEGG R00707; MetaNetX MNXR102301.
- 2-Oxoglutarate + Ornithine <-> L-Glutamate 5-semialdehyde + L-Glutamate in the cytosol. Ornithine transaminase (EC 2.6.1.13), encoded by k141_27_40 or k141_285_11. Rhea 25160, 25161; KEGG R00667; MetaNetX MNXR102220.
- 1-Pyrroline-5-carboxylate + 2 H+ + NADPH -> NADP+ + L-Proline in the cytosol. Pyrroline-5-carboxylate reductase (EC 1.5.1.2), encoded by k141_139_19. Rhea 14109, 14110; KEGG R01251; MetaNetX MNXR102302.
- 1-Pyrroline-5-carboxylate + 2 H+ + NADH -> NAD+ + L-Proline in the cytosol. Pyrroline-5-carboxylate reductase(nadh) (EC 1.5.1.2, 1.5.99.8), encoded by k141_139_19. Rhea 14105, 14106; KEGG R01248; MetaNetX MNXR102303.
- L-Glutamate 5-phosphate + H+ + NADH -> L-Glutamate 5-semialdehyde + NAD+ + Phosphate in the cytosol. Glutamate 5 semialdehyde dehydrogenase (EC 1.2.1.41), encoded by k141_193_16. MetaNetX MNXR99898.
- H2O + NAD+ + Succinic semialdehyde -> 2 H+ + NADH + Succinate in the cytosol. Succinate-semialdehyde dehydrogenase (NAD) (EC 1.2.1.16, 1.2.1.24), encoded by k141_315_1. Rhea 13217, 13218; KEGG R00713; MetaNetX MNXR104540.
- H2O + NADP+ + Succinic semialdehyde -> 2 H+ + NADPH + Succinate in the cytosol. Succinate-semialdehyde dehydrogenase (NADP) (EC 1.2.1.16, 1.2.1.79), encoded by k141_315_1. Rhea 13213, 13214; KEGG R00714; MetaNetX MNXR104541.
- H2O + L-Prolinylglycine -> Glycine + L-Proline in the cytosol. Aminopeptidase (pro-gly), encoded by k141_141_9. Rhea 28799, 28800; MetaNetX MNXR95829.
- 2 ATP + L-Glutamine + H2O + Bicarbonate -> 2 ADP + Carbamoyl phosphate + L-Glutamate + 2 H+ + Phosphate in the cytosol. Carbamoyl-phosphate synthase (glutamine-hydrolysing) (EC 6.3.5.5), encoded by k141_310_54 or k141_310_55 or k141_411_7 or (k141_310_54 and k141_310_55). Rhea 18633, 18634; KEGG R00575; MetaNetX MNXR96485.
- 2-Oxoglutarate + L erythro 4 Hydroxyglutamate -> 4 Hydroxy 2 oxoglutarate + L-Glutamate in the cytosol. L erythro 4 Hydroxyglutamate2 oxoglutarate aminotransferase (EC 2.6.1.23), encoded by k141_402_15 or k141_47_32 or k141_97_90. MetaNetX MNXR97908.
- L 1 Pyrroline 3 hydroxy 5 carboxylate + 2 H+ + NADPH <-> Trans 4 Hydroxy L proline + NADP+ in the cytosol. L hydroxyproline reductase  NADP (EC 1.5.1.12, 1.5.1.2), encoded by k141_139_19. KEGG R03293; MetaNetX MNXR100699.
- Trans 4 Hydroxy L proline + NAD+ <-> L 1 Pyrroline 3 hydroxy 5 carboxylate + 2 H+ + NADH in the cytosol. Trans-4-Hydroxy-L-proline:NAD+ 5-oxidoreductase Arginine and proline metabolism EC:1.5.1.2 (EC 1.5.1.12), encoded by k141_139_19. KEGG R03291; MetaNetX MNXR100698.
- L 1 Pyrroline 3 hydroxy 5 carboxylate + 2 H2O + NAD+ -> L erythro 4 Hydroxyglutamate + H+ + NADH in the cytosol. L-1-pyrroline-3-hydroxy-5-carboxylate dehydrogenase (EC 1.2.1.88, 1.5.1.12), no gene assigned. Rhea 31155, 31156; KEGG R04444; MetaNetX MNXR102616.

Genes: k141_188_14, k141_268_1, k141_285_11, k141_333_6, k141_285_10, k141_285_9, k141_23_20, k141_27_40, k141_285_8, k141_141_9, k141_401_10, k141_41_37, k141_118_80, k141_370_11, k141_285_7, k141_97_90, k141_310_54, k141_310_55, k141_411_7, k141_402_15, k141_47_32, k141_193_16, k141_193_13, k141_139_19, k141_280_45, k141_196_14, k141_411_43, k141_315_1

Subsystem: Arginine and proline metabolism